One carbon pool by folate in an organism or community that the file does not name
Subsystem of Ltho_harm (saranicolesousa/S4WC), a genome-scale metabolic model of an organism or community that the file does not name. It holds 13 reactions and 9 genes.
The model file names no subsystems; reactions are grouped by the subsystem or pathway that their identifiers have in BiGG, VMH, KEGG or MetaCyc, so a group may be only a fragment of its pathway.

1. 5.10-Methenyltetrahydrofolate 5-hydrolase (decyclizing) (3.5.4.9) (UF01810_M)
   10-formyltetrahydrofolate(2-) + H+ <-> H2O + (6R)-5,10-methenyltetrahydrofolate  (mitochondrion)
   Genes: XP_002554103.1 or XP_002551855.1

2. 5.10-methylenetetrahydrofolate:NADP+ oxidoreductase (1.5.1.5) (UF00776_M)
   (6R)-5,10-methenyltetrahydrofolate + NADPH(4-) -> (6R)-5,10-methylenetetrahydrofolate(2-) + NADP(3-)  (mitochondrion)
   Genes: XP_002554103.1 or XP_002551855.1

3. S-Aminomethyldihydrolipoylprotein:(6S)-tetrahydrofolate aminomethyltransferase (ammonia-forming) (2.1.2.10) (UF00852_M)
   H2O + (6R)-5,10-methenyltetrahydrofolate -> (6S)-5-formyltetrahydrofolate + H+  (mitochondrion)
   Genes: XP_002555830.1 or XP_002556316.1

4. 5-Formyltetrahydrofolate cyclo-ligase (ADP-forming) (6.3.3.2) (UF02372_M)
   (6S)-5-formyltetrahydrofolate + ATP(4-) -> ADP(3-) + (6R)-5,10-methenyltetrahydrofolate + phosphate  (mitochondrion)
   Genes: XP_002553450.1

5. 5.10-methylenetetrahydrofolate:NAD+ oxidoreductase (1.5.1.15) (UF00762_C)
   (6R)-5,10-methylenetetrahydrofolate(2-) + NAD(1-) <-> (6R)-5,10-methenyltetrahydrofolate + NADH(2-)  (cytosol)
   Genes: XP_002554956.1

6. 5.10-methylenetetrahydrofolate:NADP+ oxidoreductase (1.5.1.5) (UF00776_C)
   (6R)-5,10-methenyltetrahydrofolate + NADPH(4-) -> (6R)-5,10-methylenetetrahydrofolate(2-) + NADP(3-)  (cytosol)
   Genes: XP_002554103.1 or XP_002551855.1

7. 5-methyltetrahydrofolate:NAD+ oxidoreductase (1.5.1.20) (UF00765_C)
   5-methyltetrahydrofolate(2-) + NAD(1-) <-> H+ + (6R)-5,10-methylenetetrahydrofolate(2-) + NADH(2-)  (cytosol)
   Genes: XP_002553955.1

8. 5-methyltetrahydrofolate:NADP+ oxidoreductase (1.5.1.20) (UF00766_C)
   H+ + (6R)-5,10-methylenetetrahydrofolate(2-) + NADPH(4-) -> 5-methyltetrahydrofolate(2-) + NADP(3-)  (cytosol)
   Genes: XP_002553955.1

9. 5.6.7.8-tetrahydrofolate:NAD+ oxidoreductase (1.5.1.3) (UF00771_C)
   NAD(1-) + (6S)-5,6,7,8-tetrahydrofolate <-> dihydrofolate(2-) + H+ + NADH(2-)  (cytosol)
   Genes: XP_002553265.1

10. 5.6.7.8-tetrahydrofolate:NADP+ oxidoreductase (1.5.1.3) (UF00770_C)
   dihydrofolate(2-) + H+ + NADPH(4-) -> NADP(3-) + (6S)-5,6,7,8-tetrahydrofolate  (cytosol)
   Genes: XP_002553265.1

11. (2.1.2.2) (UF00854_C)
   N(1)-(5-phospho-D-ribosyl)glycinamide(1-) + H2O + (6R)-5,10-methenyltetrahydrofolate <-> N(2)-formyl-N(1)-(5-phospho-D-ribosyl)glycinamide(2-) + 2 H+ + (6S)-5,6,7,8-tetrahydrofolate  (cytosol)
   Genes: XP_002555178.1

12. Formate:tetrahydrofolate ligase (ADP-forming) (6.3.4.3) (UF02378_C)
   ATP(4-) + formate + (6S)-5,6,7,8-tetrahydrofolate -> 10-formyltetrahydrofolate(2-) + ADP(3-) + phosphate  (cytosol)
   Genes: XP_002554103.1 or XP_002551855.1

13. 5.10-Methenyltetrahydrofolate 5-hydrolase (decyclizing) (3.5.4.9) (UF01810_C)
   10-formyltetrahydrofolate(2-) + H+ <-> H2O + (6R)-5,10-methenyltetrahydrofolate  (cytosol)
   Genes: XP_002554103.1 or XP_002551855.1